Porphyrin and chlorophyll metabolism in Methylobacterium radiotolerans
Subsystem of Methylobacterium_SEED_model (roschlec/phdproject), a genome-scale metabolic model of Methylobacterium radiotolerans. It holds 37 reactions and 30 genes.
The model file names no subsystems; reactions are grouped by the subsystem or pathway that their identifiers have in BiGG, VMH, KEGG or MetaCyc, so a group may be only a fragment of its pathway.

1. Uroporphyrinogen I carboxy-lyase (rxn03384_c0), EC 4.1.1.37
   4 H+ + UroporphyrinogenI ⇌ 4 CO2 + CoproporphyrinogenI  (cytosol_0)
   Genes: fig|6666666.295457.peg.4212

2. ATP dependent ferredoxin protochlorophyllide a 7 8 oxidoreductase (rxn04160_c0), EC 1.18.-.-, 1.3.7.7
   H2O + ATP + H+ + Protochlorophyllide ⇌ ADP + Phosphate + Chlorophyllide  (cytosol_0)
   Genes: fig|6666666.295457.peg.1814 or fig|6666666.295457.peg.1813 or fig|6666666.295457.peg.1811

3. chlorophyllide-a:phytyl-diphosphate phytyltransferase (rxn04161_c0), EC 2.5.1.62
   H+ + Chlorophyllide + Phytyl diphosphate ⇌ PPi + Chlorophyll a  (cytosol_0)
   Genes: fig|6666666.295457.peg.1818

4. 5 aminolevulinate hydro lyase adding 5 aminolevulinate and cyclizing porphobilinogen forming (rxn00029_c0), EC 4.2.1.24
   2 5-Aminolevulinate → 2 H2O + H+ + Porphobilinogen  (cytosol_0)
   Genes: fig|6666666.295457.peg.5511

5. porphobilinogen 4 2 carboxyethyl 3 carboxymethylpyrrol 2 ylmethyltransferase hydrolysing (rxn00060_c0), EC 2.5.1.61, 4.3.1.8
   H2O + 4 Porphobilinogen → 4 NH3 + Hydroxymethylbilane  (cytosol_0)
   Genes: fig|6666666.295457.peg.2784

6. Hydroxymethylbilane hydro-lyase(cyclizing) (rxn02264_c0), EC 4.2.1.75
   Hydroxymethylbilane ⇌ H2O + UroporphyrinogenIII  (cytosol_0)
   Genes: fig|6666666.295457.peg.2030 or fig|6666666.295457.peg.4063

7. Uroporphyrinogen-III carboxy-lyase (rxn02288_c0), EC 4.1.1.37
   4 H+ + UroporphyrinogenIII ⇌ 4 CO2 + CoproporphyrinogenIII  (cytosol_0)
   Genes: fig|6666666.295457.peg.4212

8. coproporphyrinogen III S adenosyl L methionine oxidoreductasedecarboxylating (rxn04704_c0), EC 1.3.98.3, 1.3.99.22
   2 S-Adenosyl-L-methionine + CoproporphyrinogenIII ⇌ 2 CO2 + 2 L-Methionine + ProtoporphyrinogenIX + 2 5'-Deoxyadenosine  (cytosol_0)
   Genes: fig|6666666.295457.peg.3210

9. Coproporphyrinogen:oxygen oxidoreductase(decarboxylating) (rxn02303_c0), EC 1.3.3.3
   O2 + 2 H+ + CoproporphyrinogenIII ⇌ 2 H2O + 2 CO2 + ProtoporphyrinogenIX  (cytosol_0)
   Genes: fig|6666666.295457.peg.4583

10. Protoporphyrinogen-IX:oxygen oxidoreductase (rxn02304_c0), EC 1.3.3.4
   2 ProtoporphyrinogenIX + 3 O2 → 2 Protoporphyrin + 6 H2O  (cytosol_0)
   Genes: unknown gene

11. Magnesium protoporphyrin IX chelatase (rxn02733_c0), EC 6.6.1.1
   H2O + ATP + Mg + Protoporphyrin ⇌ ADP + Phosphate + 3 H+ + Mg-protoporphyrin IX  (cytosol_0)
   Genes: fig|6666666.295457.peg.1801 or fig|6666666.295457.peg.1812 or fig|6666666.295457.peg.1800

12. S adenosyl L methionine magnesium protoporphyrin IX O methyltransferase (rxn02959_c0), EC 2.1.1.11
   S-Adenosyl-L-methionine + Mg-protoporphyrin IX ⇌ S-Adenosyl-homocysteine + Mg-Protoporphyrin IX 13-monomethyl ester  (cytosol_0)
   Genes: fig|6666666.295457.peg.1810

13. magnesium protoporphyrin IX 13 monomethyl ester NADPH oxygen oxidoreductase hydroxylating (rxn04152_c0), EC 1.14.13.81
   NADPH + O2 + H+ + Mg-Protoporphyrin IX 13-monomethyl ester ⇌ H2O + NADP + 13(1)-Hydroxy-Mg-protoporphyrin IX 13-monomethyl ester  (cytosol_0)
   Genes: fig|6666666.295457.peg.1804

14. magnesium protoporphyrin IX 13 monomethyl ester NADPH oxygen oxidoreductase hydroxylating (rxn04153_c0), EC 1.14.13.81
   NADPH + O2 + H+ + 13(1)-Hydroxy-Mg-protoporphyrin IX 13-monomethyl ester ⇌ 2 H2O + NADP + 13(1)-Oxo-Mg-protoporphyrin IX 13-monomethyl ester  (cytosol_0)
   Genes: fig|6666666.295457.peg.1804

15. magnesium protoporphyrin IX 13 monomethyl ester NADPH oxygen oxidoreductase hydroxylating (rxn04154_c0), EC 1.14.13.81
   NADPH + O2 + 13(1)-Oxo-Mg-protoporphyrin IX 13-monomethyl ester ⇌ 2 H2O + NADP + Divinylprotochlorophyllide  (cytosol_0)
   Genes: fig|6666666.295457.peg.1804

16. protoheme ferro lyase protoporphyrin forming (rxn00224_c0), EC 4.99.1.1
   Protoporphyrin + Fe2+ ⇌ Heme + 2 H+  (cytosol_0)
   Genes: fig|6666666.295457.peg.725

17. protoheme IX farnesyltransferase (rxn08707_c0), EC 2.5.1.-
   H2O + Heme + Farnesyldiphosphate ⇌ PPi + H+ + hemeO  (cytosol_0)
   Genes: fig|6666666.295457.peg.31

18. L-threonine-O-3-phosphate carboxy-lyase (rxn04385_c0), EC 4.1.1.81
   H+ + L-Threonine phosphate → CO2 + (R)-1-Aminopropan-2-yl phosphate  (cytosol_0)
   Genes: fig|6666666.295457.peg.1442

19. adenosylcobyric acid:(R)-1-aminopropan-2-yl phosphate ligase (rxn04384_c0), EC 6.3.1.10
   ATP + (R)-1-Aminopropan-2-yl phosphate + Adenosylcobyric acid ⇌ ADP + Phosphate + H+ + Adenosyl cobinamide phosphate  (cytosol_0)
   Genes: fig|6666666.295457.peg.1441

20. Adenosyl cobinamide kinase (rxn03536_c0), EC 2.7.1.156
   ATP + Adenosyl cobinamide ⇌ ADP + H+ + Adenosyl cobinamide phosphate  (cytosol_0)
   Genes: fig|6666666.295457.peg.1435

21. Adenosyl cobinamide phosphate guanyltransferase (rxn03537_c0), EC 2.7.7.62
   GTP + Adenosyl cobinamide phosphate ⇌ PPi + H+ + Adenosylcobinamide-GDP  (cytosol_0)
   Genes: fig|6666666.295457.peg.1435

22. Adenosylcobalamin 5'-phosphate synthase (rxn03538_c0), EC 2.7.8.26
   alpha-Ribazole + Adenosylcobinamide-GDP ⇌ H+ + GMP + Calomide  (cytosol_0)
   Genes: fig|6666666.295457.peg.1939

23. rxn04413 (rxn04413_c0), EC 2.7.1.156
   GTP + Adenosyl cobinamide ⇌ GDP + H+ + Adenosyl cobinamide phosphate  (cytosol_0)
   Genes: fig|6666666.295457.peg.1435

24. precorrin-8X methylmutase (rxn04052_c0), EC 5.4.1.2, 5.4.99.60
   2 H+ + Cobalt-precorrin 8 ⇌ Cobyrinate  (cytosol_0)
   Genes: fig|6666666.295457.peg.1706

25. hydrogenobyrinic acid a c diamide cobalt cobalt ligase ADP forming (rxn10476_c0), EC 6.6.1.2
   H2O + ATP + Co2+ + Hydrogenobyrinate diamide ⇌ ADP + Phosphate + 2 H+ + Cob(II)yrinate diamide  (cytosol_0)
   Genes: fig|6666666.295457.peg.3634 or fig|6666666.295457.peg.3636

26. cob(II)yrinic acid-a,c-diamide:FMN oxidoreductase (rxn11650_c0), EC 1.16.8.1
   FMNH2 + 2 Cob(II)yrinate diamide ⇌ FMN + 3 H+ + 2 Cob(I)yrinate diamide  (cytosol_0)
   Genes: fig|6666666.295457.peg.1010

27. ATP:cob(I)yrinic acid-a,c-diamide Cobeta-adenosyltransferase (rxn03535_c0), EC 2.5.1.17
   ATP + H+ + Cob(I)yrinate diamide ⇌ Triphosphate + Adenosyl cobyrinate diamide  (cytosol_0)
   Genes: fig|6666666.295457.peg.1436

28. ATP:cobinamide Cobeta-adenosyltransferase (rxn05029_c0), EC 2.5.1.17
   ATP + H+ + Cobinamide ⇌ Triphosphate + Adenosyl cobinamide  (cytosol_0)
   Genes: fig|6666666.295457.peg.1436

29. adenosylcobyric acid:(R)-1-aminopropan-2-ol ligase (ADP-forming) (rxn05054_c0), EC 6.3.1.10
   ATP + 1-Aminopropan-2-ol + Adenosylcobyric acid ⇌ ADP + Phosphate + H+ + Adenosyl cobinamide  (cytosol_0)
   Genes: fig|6666666.295457.peg.1441

30. adenosylcobyric acid synthase (glutamine-hydrolysing) (rxn03540_c0), EC 6.3.5.10
   4 H2O + 4 ATP + 4 L-Glutamine + Adenosyl cobyrinate diamide ⇌ 4 ADP + 4 Phosphate + 4 L-Glutamate + 4 H+ + Adenosylcobyric acid  (cytosol_0)
   Genes: fig|6666666.295457.peg.1437

31. L-Glutamate:tRNA(Glu) ligase (AMP-forming) (rxn06937_c0), EC 6.1.1.17, 6.1.1.24
   ATP + L-Glutamate + tRNA-Glu → PPi + AMP + H+ + L-Glutamyl-tRNA-Glu  (cytosol_0)
   Genes: fig|6666666.295457.peg.1984

32. Nicotinate nucleotide dimethylbenzimidazole phospho D ribosyltransferase (rxn02897_c0), EC 2.4.2.21
   Nicotinate ribonucleotide + Dimethylbenzimidazole ⇌ H+ + Niacin + alpha-Ribazole 5'-phosphate  (cytosol_0)
   Genes: fig|6666666.295457.peg.1938

33. alpha-ribazole 5-phosphate phosphatase (rxn03150_c0), EC 3.1.3.73
   H2O + alpha-Ribazole 5'-phosphate → Phosphate + alpha-Ribazole  (cytosol_0)
   Genes: unknown gene

34. Precorrin 8X 11,12-methylmutase (rxn03512_c0), EC 5.4.1.2, 5.4.99.61
   3 H+ + Precorrin 8 ⇌ Hydrogenobyrinate  (cytosol_0)
   Genes: fig|6666666.295457.peg.1706

35. S-Adenosyl-L-methionine:uroporphyrin-III C-methyltransferase (rxn02774_c0), EC 1.3.1.76
   Precorrin 2 + NAD → 2 H+ + Sirohydrochlorin + NADH  (cytosol_0)
   Genes: unknown gene

36. S-Adenosyl-L-methionine:uroporphyrin-III C-methyltransferase (rxn02056_c0), EC 4.99.1.4
   Fe2+ + Sirohydrochlorin → Siroheme + 2 H+  (cytosol_0)
   Genes: unknown gene

37. Fe(II):oxygen oxidoreductase (rxn00056_c0), EC 1.16.3.1
   4 fe3 + 2 H2O → O2 + 4 H+ + 4 Fe2+  (cytosol_0)
   Genes: unknown gene